A KEGG organism pathway
Organism: Shigella flexneri 301 (serotype 2a) (Prokaryotes > Bacteria > Enterobacteria > Shigella)
Genes are placed on KEGG's reference pathway by orthology. The organism may not use every step.

## Genes
ygfA (SF2897): 5-formyltetrahydrofolate cyclo-ligase [K01934; EC 6.3.3.2]
folA (SF0045): dihydrofolate reductase [K00287; EC 1.5.1.3]
glyA (SF2598): serine hydroxymethyltransferase [K00600; EC 2.1.2.1]
thyA (SF2837): thymidylate synthase [K00560; EC 2.1.1.45]
metH (SF4085): B12-dependent methionine synthase [K00548; EC 2.1.1.13]

This pathway is Folate transport and metabolism - Shigella flexneri 301 (serotype 2a).
KEGG pathway sfl04981
Class: Organismal Systems > Digestive system
